Arginine and Proline Metabolism in Pseudomonas putida KT2440
Subsystem of iJN746 (SophiaSantos/DesignOptimizationMicrobialCommunities), a genome-scale metabolic model of Pseudomonas putida KT2440. It holds 26 reactions and 38 genes.

1. Glycine betaine transport via ABC system (periplasm) (GLYBabcpp)
   ATP [cytoplasm] + H2O [cytoplasm] + Glycine betaine [periplasm] => H+ [cytoplasm] + Phosphate [cytoplasm] + Glycine betaine [cytoplasm] + ADP [cytoplasm]
   Genes: (PP_0294 and PP_0295 and PP_0296) or (PP_0868 and PP_0869 and PP_0870) or (PP_0868 and PP_0870 and PP_0871)

2. glutamate-5-semialdehyde dehydrogenase (G5SD), EC 1.2.1.41
   L-Glutamate 5-phosphate + H+ + NADPH => NADP+ + L-Glutamate 5-semialdehyde + Phosphate  (cytoplasm)
   Genes: PP_4811

3. L-glutamate 5-semialdehyde dehydratase, reversible (G5SADr)
   L-Glutamate 5-semialdehyde <=> H+ + 1-Pyrroline-5-carboxylate + H2O  (cytoplasm)

4. 1-pyrroline-5-carboxylate dehydrogenase (P5CD), EC 1.2.1.88, 1.5.1.12
   NAD+ + 1-Pyrroline-5-carboxylate + 2 H2O => L-Glutamate + H+ + NADH  (cytoplasm)
   Genes: PP_4947

5. pyrroline-5-carboxylate reductase (P5CR), EC 1.5.1.2
   2 H+ + NADPH + 1-Pyrroline-5-carboxylate => NADP+ + L-Proline  (cytoplasm)
   Genes: PP_5095

6. Prolyl-tRNA synthetase (PROTRS), EC 6.1.1.15
   L-Proline + ATP + tRNA(Pro) => AMP + Diphosphate + L-Prolyl-tRNA(Pro)  (cytoplasm)
   Genes: PP_1205

7. Proline dehydrogenase (PROD2), EC 1.5.-.-, 1.5.99.8
   L-Proline + FAD => FADH2 + H+ + 1-Pyrroline-5-carboxylate  (cytoplasm)
   Genes: PP_4947

8. ornithine cyclodeaminase (ORNCD), EC 4.3.1.12
   Ornithine => L-Proline + Ammonium  (cytoplasm)
   Genes: PP_3190 or PP_3533 or PP_4431

9. L-proline transport in via proton symport (periplam) (PROt2pp)
   L-Proline [periplasm] + H+ [periplasm] => H+ [cytoplasm] + L-Proline [cytoplasm]
   Genes: PP_2914 or PP_5031

10. Na+/Proline-L symporter (periplasm) (PROt4pp)
   L-Proline [periplasm] + Sodium [periplasm] => L-Proline [cytoplasm] + Sodium [cytoplasm]
   Genes: PP_4946

11. L-proline transport via ABC system (periplasm) (PROabcpp)
   ATP [cytoplasm] + L-Proline [periplasm] + H2O [cytoplasm] => H+ [cytoplasm] + L-Proline [cytoplasm] + Phosphate [cytoplasm] + ADP [cytoplasm]
   Genes: (PP_2774 and PP_2775) or (PP_0294 and PP_0295 and PP_0296) or (PP_0868 and PP_0869 and PP_0870) or (PP_0868 and PP_0870 and PP_0871) or (PP_1297 and PP_1298 and PP_1299 and PP_1300)

12. spermidine synthase (SPMS), EC 2.5.1.16
   S-Adenosylmethioninamine + Putrescine => H+ + 5-Methylthioadenosine + Spermidine  (cytoplasm)

13. Arginine succinyltransferase (AST), EC 2.3.1.109
   L-Arginine + Succinyl-CoA => H+ + N2-Succinyl-L-arginine + CoA  (cytoplasm)
   Genes: PP_4479 and PP_4480

14. Succinylarginine dihydrolase (SADH), EC 3.5.3.23
   2 H+ + N2-Succinyl-L-arginine + 2 H2O => 2 Ammonium + CO2 + N2-Succinyl-L-ornithine  (cytoplasm)
   Genes: PP_4477

15. Succinylornithine transaminase (SOTA), EC 2.6.1.81
   2-Oxoglutarate + N2-Succinyl-L-ornithine => L-Glutamate + N2-Succinyl-L-glutamate 5-semialdehyde  (cytoplasm)
   Genes: PP_4481

16. Succinylglutamic semialdehyde dehydrogenase (SGSAD), EC 1.2.1.71
   NAD+ + N2-Succinyl-L-glutamate 5-semialdehyde + H2O => 2 H+ + NADH + N2-Succinyl-L-glutamate  (cytoplasm)
   Genes: PP_4478

17. Succinylglutamate desuccinylase (SGDS), EC 3.5.1.96
   H2O + N2-Succinyl-L-glutamate => L-Glutamate + Succinate  (cytoplasm)
   Genes: PP_4475

18. arginine decarboxylase (ARGDC), EC 4.1.1.19
   H+ + L-Arginine => Agmatine + CO2  (cytoplasm)
   Genes: PP_0567

19. Arginyl-tRNA synthetase (ARGTRS), EC 6.1.1.19
   L-Arginine + tRNA(Arg) + ATP => AMP + Diphosphate + L-Arginyl-tRNA(Arg)  (cytoplasm)
   Genes: PP_5089

20. 4-Guanidinobutanoate (GDBTALDH), EC 1.2.1.54
   NAD+ + H2O + 4-Guanidinobutanal => 2 H+ + NADH + 4-Guanidinobutanoate  (cytoplasm)
   Genes: PP_5278

21. 4-guanidinobutanoate amidinohydrolase (GUDBUTNAH), EC 3.5.3.7
   H2O + 4-Guanidinobutanoate => Urea + 4-Aminobutanoate  (cytoplasm)
   Genes: PP_4523

22. Oxoarginine decarboxylase (OARGDC), EC 4.1.1.75
   H+ + 2-Oxoarginine => CO2 + 4-Guanidinobutanal  (cytoplasm)
   Genes: PP_1394

23. Arginine Deiminase (ARGD)
   L-Arginine + H2O => L-Citrulline + Ammonium  (cytoplasm)
   Genes: PP_1001

24. argininosuccinate synthase (ARGSS), EC 6.3.4.5
   L-Citrulline + ATP + L-Aspartate => AMP + Diphosphate + N(omega)-(L-Arginino)succinate + H+  (cytoplasm)
   Genes: PP_1088

25. argininosuccinate lyase (ARGSL), EC 4.3.2.1
   N(omega)-(L-Arginino)succinate <=> Fumarate + L-Arginine  (cytoplasm)
   Genes: PP_0184

26. L-Arginine pyruvate transaminase (ARUH), EC 2.6.1.84
   L-Arginine + Pyruvate <=> L-Alanine + 2-Oxoarginine  (cytoplasm)
   Genes: PP_3721

Genes: PP_4479, PP_4480, PP_0567, PP_0294, PP_0295, PP_0296, PP_0868, PP_0869, PP_0870, PP_0871, PP_1205, PP_4481, PP_4475, PP_4947, PP_5095, PP_4811, PP_4478, PP_4477, PP_3190, PP_3533, PP_4431, PP_5089, PP_2914, PP_5031, PP_5278, PP_4946, PP_4523, PP_1394, PP_2774, PP_2775, PP_1297, PP_1298, PP_1299, PP_1300, PP_1001, PP_3721, PP_0184, PP_1088